A KEGG organism pathway
Organism: Cereibacter sphaeroides 2.4.1 (Prokaryotes > Bacteria > Alphaproteobacteria > Cereibacter)
Genes are placed on KEGG's reference pathway by orthology. The organism may not use every step.

Reaction sequence 1 (genes listed for only part of it)
1. D-Galactose <=> alpha-D-Galactose (R10619, EC 5.1.3.3). Catalysed by aldose 1-epimerase: galM (RSP_3572).
2. alpha-D-Galactose => alpha-D-Galactose 1-phosphate. Reaction R01092. No gene is listed for this step.
3. alpha-D-Galactose 1-phosphate + UDP-glucose <=> UDP-alpha-D-galactose + D-Glucose 1-phosphate. Reaction R00955. No gene is listed for this step.
4. UDP-alpha-D-galactose <=> UDP-glucose. UDP-glucose <=> UDP-alpha-D-galactose (R00291, EC 5.1.3.2). Catalysed by UDP-glucose 4-epimerase: RSP_0652, RSP_3989.

Further reactions
  2-Dehydro-3-deoxy-D-galactonate => 2-Dehydro-3-deoxy-6-phospho-D-galactonate. ATP + 2-Dehydro-3-deoxy-D-galactonate <=> ADP + 2-Dehydro-3-deoxy-6-phospho-D-galactonate (R03387, EC 2.7.1.58). Catalysed by 2-dehydro-3-deoxygalactonokinase: RSP_1371.
  2-Dehydro-3-deoxy-6-phospho-D-galactonate => D-Glyceraldehyde 3-phosphate. 2-Dehydro-3-deoxy-6-phospho-D-galactonate <=> Pyruvate + D-Glyceraldehyde 3-phosphate (R01064, EC 4.1.2.21). Catalysed by 2-dehydro-3-deoxyphosphogalactonate aldolase: eda (RSP_3301).
  Galactitol => D-Tagatose. Galactitol + NAD+ <=> D-Tagatose + NADH + H+ (R02928, EC 1.1.1.16). Catalysed by galactitol 2-dehydrogenase / sorbitol dehydrogenase: smoS (RSP_0095).
  D-Tagatose 6-phosphate <=> D-Tagatose 1,6-bisphosphate. D-Tagatose 6-phosphate + ATP <=> D-Tagatose 1,6-bisphosphate + ADP (R03236, EC 2.7.1.11). Catalysed by 6-phosphofructokinase 2: pfkB (RSP_2334).
  D-Tagatose 6-phosphate <=> D-Tagatose 1,6-bisphosphate. CTP + D-Tagatose 6-phosphate <=> CDP + D-Tagatose 1,6-bisphosphate (R03237, EC 2.7.1.11). Catalysed by 6-phosphofructokinase 2: pfkB.
  D-Tagatose 6-phosphate <=> D-Tagatose 1,6-bisphosphate. UTP + D-Tagatose 6-phosphate <=> UDP + D-Tagatose 1,6-bisphosphate (R03238, EC 2.7.1.11). Catalysed by 6-phosphofructokinase 2: pfkB.
  D-Tagatose 6-phosphate <=> D-Tagatose 1,6-bisphosphate. ITP + D-Tagatose 6-phosphate <=> IDP + D-Tagatose 1,6-bisphosphate (R03239, EC 2.7.1.11). Catalysed by 6-phosphofructokinase 2: pfkB.
  D-Galactose => D-Galactono-1,4-lactone. D-Galactose + NAD+ <=> D-Galactono-1,4-lactone + NADH + H+ (R01094, EC 1.1.1.48). Catalysed by galactose dehydrogenase: RSP_1369.
  D-Galactose => D-Galactono-1,4-lactone. D-Galactose + NADP+ <=> D-Galactono-1,4-lactone + NADPH + H+ (R01097, EC 1.1.1.120, 1.1.1.48). Catalysed by galactose dehydrogenase: RSP_1369.
  alpha-D-Glucose <=> alpha-D-Glucose 6-phosphate. ATP + alpha-D-Glucose <=> ADP + alpha-D-Glucose 6-phosphate (R01786, EC 2.7.1.2). Catalysed by glucokinase: glk (RSP_2875).
  Sucrose => D-Glucose + D-Fructose. Sucrose + H2O <=> D-Fructose + D-Glucose (R00801, EC 3.2.1.20). Catalysed by alpha-glucosidase: RSP_1370.
  D-Glucose 1-phosphate <=> UDP-glucose. UTP + D-Glucose 1-phosphate <=> Diphosphate + UDP-glucose (R00289, EC 2.7.7.9). Catalysed by UTP--glucose-1-phosphate uridylyltransferase: galU (RSP_1159), ugpG (RSP_2565).
  D-Glucose 1-phosphate <=> alpha-D-Glucose 6-phosphate (R00959, EC 5.4.2.2). Catalysed by phosphoglucomutase: pgm (RSP_2883).

Name of this pathway: Galactose metabolism - Cereibacter sphaeroides 2.4.1
KEGG pathway rsp00052
Class: Metabolism > Carbohydrate metabolism
